A KEGG organism pathway
Organism: Sphingomonas sp. CL5.1 (Prokaryotes > Bacteria > Alphaproteobacteria > Sphingomonas)
Derived from the reference map by orthology, which does not show that the pathway is active here.

Genes
- F9288_04700: peptidylprolyl isomerase [K03767; EC 5.2.1.8]
- F9288_16465: peptidylprolyl isomerase [K03767; EC 5.2.1.8]

This pathway is Viral life cycle - HIV-1 - Sphingomonas sp. CL5.1.
KEGG pathway spcl03250
Class: Genetic Information Processing > Information processing in viruses
